One subsystem of AGORA2 Helicobacter pylori Hp A 8, a genome-scale metabolic model of Helicobacter pylori Hp A 8, version 2.01: 10 reactions and 12 genes.
Reactions are grouped by the subsystem they have in other AGORA2 strains.

reaction | equation | compartment | EC | gene rule | PMID
Phosphoacetylglucosamine Mutase | N-acetyl-D-glucosamine 6-phosphate(2-) ⇌ N-Acetyl-D-glucosamine 1-phosphate | cytoplasm | 5.4.2.3 | DV54_RS07145 or WP_001172203.1 | -
UDP-N-Acetylglucosamine Diphosphorylase | N-Acetyl-D-glucosamine 1-phosphate + H+ + UTP → Diphosphate + UDP-N-acetyl-alpha-D-glucosamine(2-) | cytoplasm | 2.7.7.23 | 992053.3.571_5_4.peg | -
UDP-N-Acetylglucosamine 4-Epimerase | UDP-N-acetyl-alpha-D-glucosamine(2-) ⇌ UDP-N-acetyl-D-galactosamine(2-) | cytoplasm | 5.1.3.7 | DV54_RS02465 or WP_001186088.1 | -
UDP-N-acetylglucosamine acyltransferase | (R)-3-Hydroxytetradecanoyl-[acyl-carrier protein] + UDP-N-acetyl-alpha-D-glucosamine(2-) ⇌ acyl carrier protein + UDP-3-O-(3-hydroxytetradecanoyl)-N-acetylglucosamine | cytoplasm | 2.3.1.129 | DV54_RS02875 or WP_000034113.1 | -
UDP-N-acetylglucosamine 1-carboxyvinyltransferase (EC 2.5.1.7) | Phosphoenolpyruvate + UDP-N-acetyl-alpha-D-glucosamine(2-) ⇌ phosphate + UDP-N-acetyl-3-O-(1-carboxyvinyl)-D-glucosamine | cytoplasm | 2.5.1.7 | DV54_RS05000 or WP_000346453.1 | -
N-Acetylneuraminate 9-Phosphate Pyruvate-Lyase (Pyruvate-Phosphorylating) | N-acetyl-D-mannosamine 6-phosphate(2-) + H2O + Phosphoenolpyruvate → N-Acetylneuraminate 9-phosphate + phosphate | cytoplasm | 2.5.1.57 | WP_000655112.1 | -
N-acetylneuraminate synthase | N-acetyl-D-mannosamine + H2O + Phosphoenolpyruvate → N-acetylneuraminate + phosphate | cytoplasm | 2.5.1.56, 4.1.3.19 | WP_000655112.1 | -
CMP Sialic Acid Synthase | N-acetylneuraminate + CTP → CMP-N-acetyl-beta-neuraminate(2-) + Diphosphate | cytoplasm | 2.7.7.43 | DV54_RS03525 | -
UDPglucosamine 4-epimerase | UDP-glucosamine ⇌ UDP-galactosamine | cytoplasm | - | WP_001186088.1 or DV54_RS02465 | -
Glutamine-Fructose-6-Phosphate Transaminase | D-Fructose 6-phosphate + L-glutamine → D-Glucosamine 6-phosphate + L-glutamate | cytoplasm | 2.6.1.16 | 992053.3.1513.peg | -

Subsystem: Aminosugar metabolism